Oxidative phosphorylation - Bartonella sp. WD16.2
KEGG pathway barw00190
Organism: Bartonella sp. WD16.2 (Prokaryotes > Bacteria > Alphaproteobacteria > Bartonella)
Projected from a reference pathway through KEGG orthologs, so not all of it need apply to this organism.
Class: Metabolism > Energy metabolism

Reactions:
Succinate + Quinone => Fumarate + Hydroquinone. Quinone + Succinate <=> Hydroquinone + Fumarate (R02164, EC 1.3.5.1). Catalysed by succinate dehydrogenase flavoprotein subunit: BWD162_013870; succinate dehydrogenase iron-sulfur subunit: BWD162_013860; succinate dehydrogenase cytochrome b subunit: BWD162_013890; succinate dehydrogenase membrane anchor subunit: BWD162_013880.
Ubiquinone + NADH + H+ => Ubiquinol + NAD+. Ubiquinone + NADH + H+ + 4 H+ <=> Ubiquinol + NAD+ + 4 H+ (R11945, EC 7.1.1.2). Catalysed by NADH-quinone oxidoreductase subunit A: BWD162_006760; NADH-quinone oxidoreductase subunit B: BWD162_006770; NADH-quinone oxidoreductase subunit C: BWD162_006780; NADH-quinone oxidoreductase subunit D: BWD162_006790; NADH-quinone oxidoreductase subunit E: BWD162_006800; NADH-quinone oxidoreductase subunit F: BWD162_006810; NADH-quinone oxidoreductase subunit G: BWD162_006820; NADH-quinone oxidoreductase subunit H: BWD162_006830; NADH-quinone oxidoreductase subunit I: BWD162_006840; NADH-quinone oxidoreductase subunit J: BWD162_006850; NADH-quinone oxidoreductase subunit K: BWD162_006860; NADH-quinone oxidoreductase subunit L: BWD162_006870; NADH-quinone oxidoreductase subunit M: BWD162_006890; NADH-quinone oxidoreductase subunit N: BWD162_006900.

Other genes on the map:
BWD162_002550: protoheme IX farnesyltransferase [K02257; EC 2.5.1.141]
BWD162_000080: cytochrome bo3 quinol oxidase subunit 4 [K02300]
BWD162_004810: cytochrome c oxidase assembly protein subunit 15 [K02259; EC 1.17.99.9]
BWD162_000070: cytochrome bo3 quinol oxidase subunit 3 [K02299]
BWD162_000060: cytochrome bo3 quinol oxidase subunit 1 apoprotein [K02298; EC 7.1.1.3]
BWD162_000050: cytochrome bo3 quinol oxidase subunit 2 [K02297; EC 7.1.1.3]
BWD162_000480: cytochrome c [K08738]
BWD162_013690: ATP synthase F1 subcomplex alpha subunit [K02111; EC 7.1.2.2, 7.2.2.1]
BWD162_013670: F-type H+-transporting ATPase subunit beta [K02112; EC 7.1.2.2, 7.2.2.1]
BWD162_013680: F-type H+-transporting ATPase subunit gamma [K02115]
BWD162_013700: ATP synthase F1 subcomplex delta subunit [K02113]
BWD162_013660: ATP synthase F1 subcomplex epsilon subunit [K02114]
BWD162_002260: ATP synthase F0 subcomplex A subunit [K02108]
BWD162_002280: F-type H+-transporting ATPase subunit b [K02109]
BWD162_002290: F-type H+-transporting ATPase subunit b [K02109]
BWD162_002270: ATP synthase F0 subcomplex C subunit [K02110]
BWD162_001770: inorganic pyrophosphatase [K01507; EC 3.6.1.1]
BWD162_007490: polyphosphate kinase [K00937; EC 2.7.4.1]

Modules complete in this genome:
NADH:quinone oxidoreductase, prokaryotes (M00144)
Succinate dehydrogenase, prokaryotes (M00149)
Cytochrome o ubiquinol oxidase (M00417)
F-type ATPase, prokaryotes and chloroplasts (M00157)
